A KEGG organism pathway
Organism: Francisella philomiragia GA01-2801 (Prokaryotes > Bacteria > other Gammaproteobacteria > Francisella)
The steps and any description are KEGG's general ones. This genome's genes are matched to them by orthology.

## Reactions
* Testosterone => Androstenedione. Testosterone + NAD+ <=> Androstenedione + NADH + H+ (R01836, EC 1.1.1.51). Catalysed by 3(or 17)beta-hydroxysteroid dehydrogenase: LA02_1545.
* Testosterone => Androstenedione. Testosterone + NADP+ <=> Androstenedione + NADPH + H+ (R01838, EC 1.1.1.51). Catalysed by 3(or 17)beta-hydroxysteroid dehydrogenase: LA02_1545.
* Epiandrosterone => 5alpha-Androstane-3,17-dione. Epiandrosterone + NAD+ <=> 5alpha-Androstane-3,17-dione + NADH + H+ (R09956, EC 1.1.1.51). Catalysed by 3(or 17)beta-hydroxysteroid dehydrogenase: LA02_1545.
* Dehydroepiandrosterone => 5-Androstene-3,17-dione. Dehydroepiandrosterone + NAD+ <=> 5-Androstene-3,17-dione + NADH + H+ (R09957, EC 1.1.1.51). Catalysed by 3(or 17)beta-hydroxysteroid dehydrogenase: LA02_1545.

Name of this pathway: Steroid degradation - Francisella philomiragia GA01-2801
KEGG pathway fpj00984
Class: Metabolism > Xenobiotics biodegradation and metabolism
